Amino Acid Metabolism in Campylobacter curvus 525 92
Subsystem of EMBL GEMs Campylobacter curvus 525 92, a genome-scale metabolic model of Campylobacter curvus 525 92. It holds 4 reactions and 4 genes.
The model file names no subsystems; reactions are grouped by the subsystem or pathway that their identifiers have in BiGG, VMH, KEGG or MetaCyc, so a group may be only a fragment of its pathway.

reaction | equation | compartment | EC | gene rule | PMID
Carboxyspermidine dehydrogenase | L-Aspartate 4-semialdehyde + H+ + NADPH + Putrescine => H2O + NADP+ + Carboxyspermidine | cytosol | 1.5.1.43 | WP_011992697.1 | -
Carboxynorspermidine decarboxylase | H+ + Carboxyspermidine => CO2 + Spermidine | cytosol | 4.1.1.96 | WP_011992686.1 | -
Pyridoxal-5-phosphate synthase | Glyceraldehyde 3-phosphate + L-Glutamine + Alpha-D-Ribose 5-phosphate => L-Glutamate + H+ + 3 H2O + Phosphate + Pyridoxal 5'-phosphate | cytosol | - | - | -
Ornithine transacetylase | N2-Acetyl-L-ornithine + L-Glutamate <=> N-Acetyl-L-glutamate + Ornithine | cytosol | 2.3.1.35 | WP_009649664.1 or WP_009651178.1 | -

Genes: WP_011992686.1, WP_011992697.1, WP_009649664.1, WP_009651178.1